One subsystem of Path2Models BMID000000141294, a genome-scale metabolic model of Bifidobacterium animalis subsp. lactis (strain DSM 10140 / JCM 10602 / LMG 18314): 1 reaction and 1 gene.
The model assigns no subsystems; reactions are grouped by the KEGG pathway of their KEGG reaction, so a group may be only a fragment of its pathway. Arrows are two-way because the pipeline did not curate directions.

1. acetaldehyde:NAD+ oxidoreductase (CoA-acetylating), EC 1.2.1.10
   H(+) + NADH(2-) + acetyl-CoA(4-) ⇌ CoA + acetaldehyde + NAD(+)  (intracellular)
   Genes: adhE [Balat_0378]

Subsystem: Xylene degradation